AGORA2 Staphylococcus aureus subsp aureus MSSA476: Aminosugar metabolism
Organism: Staphylococcus aureus subsp aureus MSSA476
13 reactions and 16 genes.

1. N-Acetylneuraminate lyase, EC 4.1.3.3
   N-acetylneuraminate → N-acetyl-D-mannosamine + Pyruvate  (cytosol)
   Genes: SAS_RS01510
   Rhea 23299; KEGG R01811; MetaNetX MNXR95296

2. N-Acetyl-D-Mannosamine Kinase, EC 2.7.1.60
   N-acetyl-D-mannosamine + ATP → N-acetyl-D-mannosamine 6-phosphate(2-) + ADP + H+  (cytosol)
   Genes: SAS_RS01515
   Rhea 25256; KEGG R02705; MetaNetX MNXR95805

3. N-acetylmannosamine 6-phosphate epimerase, EC 5.1.3.9
   N-acetyl-D-mannosamine 6-phosphate(2-) ⇌ N-acetyl-D-glucosamine 6-phosphate(2-)  (cytosol)
   Genes: SAS_RS01525
   MetaNetX MNXR81674

4. N-Acetylglucosamine-6-Phosphate Deacetylase, EC 3.5.1.25
   N-acetyl-D-glucosamine 6-phosphate(2-) + H2O → Acetate + D-Glucosamine 6-phosphate  (cytosol)
   Genes: SAS_RS03575
   Rhea 22939; KEGG R02059; MetaNetX MNXR95528

5. Glucosamine-6-Phosphate Deaminase, EC 3.5.99.6
   D-Glucosamine 6-phosphate + H2O → D-Fructose 6-phosphate + Ammonium  (cytosol)
   Genes: SAS_RS02850
   Rhea 12175; KEGG R00765; MetaNetX MNXR99905

6. Glutamine-Fructose-6-Phosphate Transaminase, EC 2.6.1.16
   D-Fructose 6-phosphate + L-glutamine → D-Glucosamine 6-phosphate + L-glutamate  (cytosol)
   Genes: 282459.5.2137.peg
   MetaNetX MNXR100107

7. UDP-N-acetyl-D-glucosamine 2-epimerase (Hydrolysis), EC 3.2.1.183, 5.1.3.14, 5.1.3.7
   H2O + UDP-N-acetyl-alpha-D-glucosamine(2-) ⇌ N-acetyl-D-mannosamine + H+ + UDP  (cytosol)
   Genes: SAS_RS00715 or SAS_RS00670 or SAS_RS10955
   KEGG R00414; MetaNetX MNXR105025

8. UDP-N-Acetylglucosamine Diphosphorylase, EC 2.7.7.23
   N-Acetyl-D-glucosamine 1-phosphate + H+ + UTP → Diphosphate + UDP-N-acetyl-alpha-D-glucosamine(2-)  (cytosol)
   Genes: 282459.5.477_5_4.peg
   MetaNetX MNXR105033

9. UDP-N-acetylglucosamine 2-epimerase, EC 5.1.3.14
   UDP-N-acetyl-alpha-D-glucosamine(2-) ⇌ UDP-N-acetyl-D-mannosamine  (cytosol)
   Genes: SAS_RS00715 or SAS_RS00670 or SAS_RS10955
   MetaNetX MNXR55976

10. beta-1,4-N-acetylmannosaminyltransferase, EC 2.4.1.187
   UDP-N-acetyl-D-mannosamine + Undecaprenyl diphospho N-acetyl-glucosamine ⇌ N-Acetyl-beta-D-mannosaminyl-1,4-N-acetyl-D- glucosaminyldiphosphoundecaprenol + H+ + UDP  (cytosol)
   Genes: SAS_RS03230
   MetaNetX MNXR71097

11. UDP-N-acetyl-D-mannosamine oxidoreductase, EC 1.1.1.336
   H2O + 2 NAD+ + UDP-N-acetyl-D-mannosamine → 3 H+ + 2 NADH + UDP-N-acetyl-D-mannosaminouronate  (cytosol)
   Genes: SAS_RS00710
   MetaNetX MNXR55975

12. UDP-N-Acetylglucosamine 4-Epimerase, EC 5.1.3.7
   UDP-N-acetyl-alpha-D-glucosamine(2-) ⇌ UDP-N-acetyl-D-galactosamine(2-)  (cytosol)
   Genes: SAS_RS00515 or SAS_RS00705
   MetaNetX MNXR55978

13. UDP-N-acetylglucosamine 1-carboxyvinyltransferase (EC 2.5.1.7)
   Phosphoenolpyruvate + UDP-N-acetyl-alpha-D-glucosamine(2-) ⇌ phosphate + UDP-N-acetyl-3-O-(1-carboxyvinyl)-D-glucosamine  (cytosol)
   Genes: SAS_RS11020 or SAS_RS10895
   MetaNetX MNXR55980